One subsystem of AGORA2 Staphylococcus aureus M0953, a genome-scale metabolic model of Staphylococcus aureus M0953, version 2.01: 3 reactions and 8 genes.

- 2 H+ + 2 superoxide -> Hydrogen peroxide + O2 in the cytosol. Superoxide Dismutase (EC 1.15.1.1), encoded by (U3U_RS09345 or U3U_RS15710) or (U3U_RS15710 or U3U_RS09345).
- Hydrogen peroxide + Reduced thioredoxin -> 2 H2O + Oxidized thioredoxin in the cytosol. hydrogen peroxide reductase (thioredoxin) (EC 1.11.1.7), encoded by U3U_RS14230 or U3U_RS11355 or U3U_RS07255 or U3U_RS05740 or U3U_RS05705.
- 2 Hydrogen peroxide -> 2 H2O + O2 in the cytosol. Hydrogen-Peroxide:Hydrogen-Peroxide Oxidoreductase Ec:1.11.1.6, encoded by U3U_RS08290.

Subsystem: ROS detoxification